C_acetobutylicum (DriesClose/Validation-PaRMMoSaHN): gondoate biosynthesis (anaerobic)
Organism: an organism or community that the file does not name
57 reactions and 10 genes.

1. Dodecanoyl-[acyl-carrier protein]:malonyl-CoA C-acyltransferase(decarboxylating, oxoacyl- and enoyl-reducing) (rxn05324_c0), EC 1.3.1.9
   H+ + NADH + (2E)-Dodecenoyl-[acp] => NAD + Dodecanoyl-ACP  (cytosol)
   Genes: BCPNCO_02550 or BCPNCO_18240 or BCPNCO_18245

2. dodecanoyl-[acyl-carrier-protein]:malonyl-[acyl-carrier-protein] C-acyltransferase (decarboxylating) (rxn05345_c0), EC 2.3.1.179, 2.3.1.41
   H+ + Dodecanoyl-ACP + Malonyl-acyl-carrierprotein- => CO2 + 3-oxotetradecanoyl-acp + ACP  (cytosol)
   Genes: BCPNCO_10345 or BCPNCO_18235 or BCPNCO_18240 or BCPNCO_18245 or BCPNCO_18260 or BCPNCO_19560

3. (3R)-3-Hydroxytetradecanoyl-[acyl-carrier-protein]:NADP+ oxidoreductase (rxn05342_c0), EC 2.3.1.85, 2.3.1.86
   NADP + HMA <=> H+ + NADPH + 3-oxotetradecanoyl-acp  (cytosol)
   Genes: BCPNCO_02035 or BCPNCO_13265 or BCPNCO_18240 or BCPNCO_18245

4. (3R)-3-Hydroxybutanoyl-[acyl-carrier-protein] hydro-lyase (rxn05329_c0), EC 4.2.1.59, 4.2.1.58, 4.2.1.60, 4.2.1.61
   (R)-3-Hydroxybutanoyl-[acyl-carrier protein] => H2O + But-2-enoyl-[acyl-carrier protein]  (cytosol)
   Genes: BCPNCO_18225

5. Butyryl-[acyl-carrier protein]:malonyl-CoA C-acyltransferase(decarboxylating, oxoacyl- and enoyl-reducing) (rxn05322_c0), EC 1.3.1.9
   H+ + NADH + But-2-enoyl-[acyl-carrier protein] => NAD + Butyryl-ACP  (cytosol)
   Genes: BCPNCO_02550 or BCPNCO_18240 or BCPNCO_18245

6. butyryl-[acyl-carrier protein]:malonyl-[acyl-carrier-protein] C-acyltransferase (decarboxylating) (rxn05346_c0), EC 2.3.1.179, 2.3.1.41
   H+ + Butyryl-ACP + Malonyl-acyl-carrierprotein- => CO2 + 3-Oxohexanoyl-[acp] + ACP  (cytosol)
   Genes: BCPNCO_10345 or BCPNCO_18235 or BCPNCO_18240 or BCPNCO_18245 or BCPNCO_18260 or BCPNCO_19560

7. (3R)-3-Hydroxyhexanoyl-[acyl-carrier-protein]:NADP+ oxidoreductase (rxn05337_c0), EC 2.3.1.85, 2.3.1.86
   NADP + D-3-Hydroxyhexanoyl-[acp] <=> H+ + NADPH + 3-Oxohexanoyl-[acp]  (cytosol)
   Genes: BCPNCO_02035 or BCPNCO_13265 or BCPNCO_18240 or BCPNCO_18245

8. 3-hydroxyacyl-[acyl-carrier-protein] dehydratase (n-C4:0) (rxn07981_c0), EC 4.2.1.59, 4.2.1.58, 4.2.1.60, 4.2.1.61
   (R)-3-Hydroxyacyl-[acyl-carrier protein] <=> H2O + But-2-enoyl-[acyl-carrier protein]  (cytosol)
   Genes: BCPNCO_18225

9. (3R)-3-Hydroxybutanoyl-[acyl-carrier-protein] hydro-lyase (rxn05330_c0), EC 2.3.1.85, 2.3.1.86
   D-3-Hydroxyhexanoyl-[acp] <=> H2O + (2E)-Hexenoyl-[acp]  (cytosol)
   Genes: BCPNCO_18225 or BCPNCO_18240 or BCPNCO_18245

10. Hexanoyl-[acyl-carrier protein]:malonyl-CoA C-acyltransferase(decarboxylating, oxoacyl- and enoyl-reducing) (rxn05326_c0), EC 1.3.1.9
   H+ + NADH + (2E)-Hexenoyl-[acp] => NAD + Hexanoyl-ACP  (cytosol)
   Genes: BCPNCO_02550 or BCPNCO_18240 or BCPNCO_18245

11. hexanoyl-[acyl-carrier protein]:malonyl-[acyl-carrier-protein] C-acyltransferase (decarboxylating) (rxn05350_c0), EC 2.3.1.179, 2.3.1.41
   H+ + Hexanoyl-ACP + Malonyl-acyl-carrierprotein- => CO2 + 3-oxooctanoyl-acp + ACP  (cytosol)
   Genes: BCPNCO_10345 or BCPNCO_18235 or BCPNCO_18240 or BCPNCO_18245 or BCPNCO_18260 or BCPNCO_19560

12. (3R)-3-Hydroxyoctanoyl-[acyl-carrier-protein]:NADP+ oxidoreductase (rxn05341_c0), EC 2.3.1.85, 2.3.1.86
   NADP + (R)-3-Hydroxyoctanoyl-[acyl-carrier protein] <=> H+ + NADPH + 3-oxooctanoyl-acp  (cytosol)
   Genes: BCPNCO_02035 or BCPNCO_13265 or BCPNCO_18240 or BCPNCO_18245

13. (3R)-3-Hydroxypalmitoyl-[acyl-carrier-protein] hydro-lyase (rxn05332_c0), EC 2.3.1.85, 2.3.1.86
   R-3-hydroxypalmitoyl-acyl-carrierprotein- <=> H2O + (2E)-Hexadecenoyl-[acp]  (cytosol)
   Genes: BCPNCO_18225 or BCPNCO_18240 or BCPNCO_18245

14. Hexadecanoyl-[acyl-carrier protein]:malonyl-CoA C-acyltransferase(decarboxylating, oxoacyl- and enoyl-reducing) (rxn05328_c0), EC 1.3.1.9
   H+ + NADH + (2E)-Hexadecenoyl-[acp] => NAD + hexadecanoyl-acp  (cytosol)
   Genes: BCPNCO_02550 or BCPNCO_18240 or BCPNCO_18245

15. trans hexadecenoyl-[acp] reductase (rxn08392_c0), EC 1.3.1.9
   H+ + NADH + (2E)-Hexadecenoyl-[acp] => NAD + Palmitoyl-ACP  (cytosol)
   Genes: BCPNCO_02550

16. 3-oxoacyl-[acyl-carrier-protein] synthase (n-C18:0) (rxn08001_c0), EC 2.3.1.179, 2.3.1.41
   H+ + Malonyl-acyl-carrierprotein- + Palmitoyl-ACP => CO2 + ACP + 3-Oxooctadecanoyl-[acyl-carrier protein]  (cytosol)
   Genes: BCPNCO_10345 or BCPNCO_18235 or BCPNCO_19560

17. 3-oxoacyl-[acyl-carrier-protein] reductase (n-C18:0) (rxn07992_c0), EC 1.1.1.100
   H+ + NADPH + 3-Oxooctadecanoyl-[acyl-carrier protein] <=> NADP + R-3-Hydroxyoctadecanoyl-acyl-carrierprotein-  (cytosol)
   Genes: BCPNCO_02035 or BCPNCO_13265

18. 3-hydroxyacyl-[acyl-carrier-protein] dehydratase (n-C18:0) (rxn07979_c0), EC 4.2.1.59, 4.2.1.58, 4.2.1.60, 4.2.1.61
   R-3-Hydroxyoctadecanoyl-acyl-carrierprotein- => H2O + trans-octadec-2-enoyl-[acyl-carrier protein]  (cytosol)
   Genes: BCPNCO_18225

19. (3R)-3-Hydroxybutanoyl-[acyl-carrier-protein] hydro-lyase (rxn05334_c0), EC 2.3.1.85, 2.3.1.86
   (R)-3-Hydroxyoctanoyl-[acyl-carrier protein] => H2O + (2E)-Octenoyl-[acp]  (cytosol)
   Genes: BCPNCO_18225 or BCPNCO_18240 or BCPNCO_18245

20. Octanoyl-[acyl-carrier protein]:malonyl-CoA C-acyltransferase(decarboxylating, oxoacyl- and enoyl-reducing) (rxn05325_c0), EC 1.3.1.9
   H+ + NADH + (2E)-Octenoyl-[acp] => NAD + Octanoyl-ACP  (cytosol)
   Genes: BCPNCO_02550 or BCPNCO_18240 or BCPNCO_18245

21. Octanoyl-[acyl-carrier protein]:malonyl-[acyl-carrier-protein] C-acyltransferase (decarboxylating) (rxn05343_c0), EC 2.3.1.179, 2.3.1.41
   H+ + Octanoyl-ACP + Malonyl-acyl-carrierprotein- => CO2 + 3-oxodecanoyl-acp + ACP  (cytosol)
   Genes: BCPNCO_10345 or BCPNCO_18235 or BCPNCO_18240 or BCPNCO_18245 or BCPNCO_18260 or BCPNCO_19560

22. (3R)-3-Hydroxydecanoyl-[acyl-carrier-protein]:NADP+ oxidoreductase (rxn05338_c0), EC 2.3.1.85, 2.3.1.86
   H+ + NADPH + 3-oxodecanoyl-acp => NADP + (R)-3-Hydroxydecanoyl-[acyl-carrier protein]  (cytosol)
   Genes: BCPNCO_02035 or BCPNCO_13265 or BCPNCO_18240 or BCPNCO_18245

23. (3R)-3-Hydroxybutanoyl-[acyl-carrier-protein] hydro-lyase (rxn05333_c0), EC 2.3.1.85, 2.3.1.86
   (R)-3-Hydroxydecanoyl-[acyl-carrier protein] <=> H2O + (2E)-Decenoyl-[acp]  (cytosol)
   Genes: BCPNCO_18225 or BCPNCO_18240 or BCPNCO_18245

24. Decanoyl-[acyl-carrier protein]:malonyl-CoA C-acyltransferase(decarboxylating, oxoacyl- and enoyl-reducing) (rxn05327_c0), EC 1.3.1.9
   H+ + NADH + (2E)-Decenoyl-[acp] => NAD + Decanoyl-ACP  (cytosol)
   Genes: BCPNCO_02550 or BCPNCO_18240 or BCPNCO_18245

25. Decanoyl-[acyl-carrier protein]:malonyl-[acyl-carrier-protein] C-acyltransferase (decarboxylating) (rxn05348_c0), EC 2.3.1.179, 2.3.1.41
   H+ + Decanoyl-ACP + Malonyl-acyl-carrierprotein- => CO2 + 3-oxododecanoyl-acp + ACP  (cytosol)
   Genes: BCPNCO_10345 or BCPNCO_18235 or BCPNCO_18240 or BCPNCO_18245 or BCPNCO_18260 or BCPNCO_19560

26. (3R)-3-Hydroxydodecanoyl-[acyl-carrier-protein]:NADP+ oxidoreductase (rxn05340_c0), EC 2.3.1.85, 2.3.1.86
   NADP + D-3-Hydroxydodecanoyl-[acp] <=> H+ + NADPH + 3-oxododecanoyl-acp  (cytosol)
   Genes: BCPNCO_02035 or BCPNCO_13265 or BCPNCO_18240 or BCPNCO_18245

27. (3R)-3-Hydroxypalmitoyl-[acyl-carrier-protein] hydro-lyase (rxn05335_c0), EC 2.3.1.85, 2.3.1.86
   HMA <=> H2O + (2E)-Tetradecenoyl-[acp]  (cytosol)
   Genes: BCPNCO_18225 or BCPNCO_18240 or BCPNCO_18245

28. Tetradecanoyl-[acyl-carrier protein]:malonyl-CoA C-acyltransferase(decarboxylating, oxoacyl- and enoyl-reducing) (rxn05323_c0), EC 1.3.1.9
   H+ + NADH + (2E)-Tetradecenoyl-[acp] => NAD + Myristoyl-ACP  (cytosol)
   Genes: BCPNCO_02550 or BCPNCO_18240 or BCPNCO_18245

29. Tetradecanoyl-[acyl-carrier protein]:malonyl-[acyl-carrier-protein] C-acyltransferase (decarboxylating) (rxn05344_c0), EC 2.3.1.179, 2.3.1.41
   H+ + Myristoyl-ACP + Malonyl-acyl-carrierprotein- => CO2 + 3-oxohexadecanoyl-acp + ACP  (cytosol)
   Genes: BCPNCO_10345 or BCPNCO_18235 or BCPNCO_18240 or BCPNCO_18245 or BCPNCO_18260 or BCPNCO_19560

30. (3R)-3-Hydroxypalmitoyl-[acyl-carrier-protein]:NADP+ oxidoreductase (rxn05336_c0), EC 2.3.1.85, 2.3.1.86
   NADP + R-3-hydroxypalmitoyl-acyl-carrierprotein- <=> H+ + NADPH + 3-oxohexadecanoyl-acp  (cytosol)
   Genes: BCPNCO_02035 or BCPNCO_13265 or BCPNCO_18240 or BCPNCO_18245

31. (3R)-3-Hydroxybutanoyl-[acyl-carrier protein]:NADP+ oxidoreductase (rxn05339_c0), EC 2.3.1.85, 2.3.1.86
   NADP + (R)-3-Hydroxybutanoyl-[acyl-carrier protein] <=> H+ + NADPH + Acetoacetyl-ACP  (cytosol)
   Genes: BCPNCO_02035 or BCPNCO_13265 or BCPNCO_18240 or BCPNCO_18245

32. acyl-[acyl-carrier-protein]:NAD+ oxidoreductase (rxn05994_c0), EC 1.3.1.9
   H+ + NADH + trans-2,3-Dehydroacyl-[acyl-carrier protein] => NAD + Acyl-[acyl-carrier protein]  (cytosol)
   Genes: BCPNCO_02550

33. (3R)-3-Hydroxypalmitoyl-[acyl-carrier protein] hydro-lyase (rxn06698_c0), EC 4.2.1.59, 4.2.1.58, 4.2.1.60, 4.2.1.61
   R-3-hydroxypalmitoyl-acyl-carrierprotein- <=> H2O + 2-Hexadecenoyl-[acyl-carrier protein]  (cytosol)
   Genes: BCPNCO_18225

34. rxn07579 (rxn07579_c0), EC 1.3.1.9
   H+ + NADH + (2E)-Octadecenoyl-[acp] => NAD + Stearoyl-[acyl-carrier protein]  (cytosol)
   Genes: BCPNCO_02550

35. 3-oxoacyl-[acyl-carrier-protein] synthase (n-C12:1) (rxn07997_c0), EC 2.3.1.179, 2.3.1.41
   H+ + Malonyl-acyl-carrierprotein- + cis-dec-3-enoyl-[acyl-carrier protein] => CO2 + ACP + 3-oxo-cis-dodec-5-enoyl-[acyl-carrier protein]  (cytosol)
   Genes: BCPNCO_10345 or BCPNCO_18235 or BCPNCO_19560

36. 3-oxoacyl-[acyl-carrier-protein] reductase (n-C12:1) (rxn07987_c0), EC 1.1.1.100
   H+ + NADPH + 3-oxo-cis-dodec-5-enoyl-[acyl-carrier protein] <=> NADP + (R)-3-hydroxy-cis-dodec-5-enoyl-[acyl-carrier protein]  (cytosol)
   Genes: BCPNCO_02035 or BCPNCO_13265

37. 3-hydroxyacyl-[acyl-carrier-protein] dehydratase (n-C12:1) (rxn07976_c0), EC 4.2.1.59, 4.2.1.58, 4.2.1.60, 4.2.1.61
   (R)-3-hydroxy-cis-dodec-5-enoyl-[acyl-carrier protein] => H2O + trans-3-cis-5-dodecenoyl-[acyl-carrier protein]  (cytosol)
   Genes: BCPNCO_18225

38. enoyl-[acyl-carrier-protein] reductase (NADH) (n-C12:1) (rxn08386_c0), EC 1.3.1.9
   H+ + NADH + trans-3-cis-5-dodecenoyl-[acyl-carrier protein] <=> NAD + cis-dodec-5-enoyl-[acyl-carrier protein]  (cytosol)
   Genes: BCPNCO_02550

39. 3-oxoacyl-[acyl-carrier-protein] synthase (n-C14:1) (rxn07998_c0), EC 2.3.1.179, 2.3.1.41
   H+ + Malonyl-acyl-carrierprotein- + cis-dodec-5-enoyl-[acyl-carrier protein] => CO2 + ACP + 3-oxo-cis-myristol-7-eoyl-[acyl-carrier protein]  (cytosol)
   Genes: BCPNCO_10345 or BCPNCO_18235 or BCPNCO_19560

40. 3-oxoacyl-[acyl-carrier-protein] reductase (n-C14:1) (rxn07989_c0), EC 1.1.1.100
   H+ + NADPH + 3-oxo-cis-myristol-7-eoyl-[acyl-carrier protein] <=> NADP + (R)-3-hydroxy-cis-myristol-7-eoyl-[acyl-carrier protein]  (cytosol)
   Genes: BCPNCO_02035 or BCPNCO_13265

41. 3-hydroxyacyl-[acyl-carrier-protein] dehydratase (n-C14:1) (rxn07977_c0), EC 4.2.1.59, 4.2.1.58, 4.2.1.60, 4.2.1.61
   (R)-3-hydroxy-cis-myristol-7-eoyl-[acyl-carrier protein] => H2O + trans-3-cis-7-myristoleoyl-[acyl-carrier protein]  (cytosol)
   Genes: BCPNCO_18225

42. enoyl-[acyl-carrier-protein] reductase (NADH) (n-C14:1) (rxn08390_c0), EC 1.3.1.9
   H+ + NADH + trans-3-cis-7-myristoleoyl-[acyl-carrier protein] <=> NAD + Tetradecenoyl-ACP  (cytosol)
   Genes: BCPNCO_02550

43. 3-oxoacyl-[acyl-carrier-protein] synthase (n-C16:1) (rxn08000_c0), EC 2.3.1.179, 2.3.1.41
   H+ + Malonyl-acyl-carrierprotein- + Tetradecenoyl-ACP => CO2 + ACP + 3-oxo-cis-palm-9-eoyl-[acyl-carrier protein]  (cytosol)
   Genes: BCPNCO_10345 or BCPNCO_18235 or BCPNCO_19560

44. 3-oxoacyl-[acyl-carrier-protein] reductase (n-C16:1) (rxn07991_c0), EC 1.1.1.100
   H+ + NADPH + 3-oxo-cis-palm-9-eoyl-[acyl-carrier protein] <=> NADP + (R)-3-hydroxy-cis-palm-9-eoyl-[acyl-carrier protein]  (cytosol)
   Genes: BCPNCO_02035 or BCPNCO_13265

45. 3-hydroxyacyl-[acyl-carrier-protein] dehydratase (n-C16:1) (rxn07978_c0), EC 4.2.1.59, 4.2.1.58, 4.2.1.60, 4.2.1.61
   (R)-3-hydroxy-cis-palm-9-eoyl-[acyl-carrier protein] => H2O + trans-3-cis-9-palmitoleoyl-[acyl-carrier protein]  (cytosol)
   Genes: BCPNCO_18225

46. enoyl-[acyl-carrier-protein] reductase (NADH) (n-C16:1) (rxn08394_c0), EC 1.3.1.9
   H+ + NADH + trans-3-cis-9-palmitoleoyl-[acyl-carrier protein] <=> NAD + Hexadecenoyl-ACP  (cytosol)
   Genes: BCPNCO_02550

47. 3-oxoacyl-[acyl-carrier-protein] synthase (n-C18:1) (rxn08002_c0), EC 2.3.1.179, 2.3.1.41
   H+ + Malonyl-acyl-carrierprotein- + Hexadecenoyl-ACP => CO2 + ACP + 3-oxo-cis-vacc-11-enoyl-[acyl-carrier protein]  (cytosol)
   Genes: BCPNCO_10345 or BCPNCO_18235 or BCPNCO_19560

48. 3-oxoacyl-[acyl-carrier-protein] reductase (n-C18:1) (rxn07993_c0), EC 1.1.1.100
   H+ + NADPH + 3-oxo-cis-vacc-11-enoyl-[acyl-carrier protein] <=> NADP + (R)-3-hydroxy-cis-vacc-11-enoyl-[acyl-carrier protein]  (cytosol)
   Genes: BCPNCO_02035 or BCPNCO_13265

49. 3-hydroxyacyl-[acyl-carrier-protein] dehydratase (n-C18:1) (rxn07980_c0), EC 4.2.1.59, 4.2.1.58, 4.2.1.60, 4.2.1.61
   (R)-3-hydroxy-cis-vacc-11-enoyl-[acyl-carrier protein] => H2O + trans-3-cis-11-vacceoyl-[acyl-carrier protein]  (cytosol)
   Genes: BCPNCO_18225

50. enoyl-[acyl-carrier-protein] reductase (NADH) (n-C18:1) (rxn08398_c0), EC 1.3.1.9
   H+ + NADH + trans-3-cis-11-vacceoyl-[acyl-carrier protein] <=> NAD + Octadecenoyl-ACP  (cytosol)
   Genes: BCPNCO_02550

51. b-ketoacyl synthetase (Iso-C14:0) (rxn13667_c0), EC 2.3.1.179, 2.3.1.41
   12 H+ + 8 NADPH + 4 Malonyl-acyl-carrierprotein- + Iso-C6:0 ACP => 4 H2O + 4 CO2 + 8 NADP + 4 ACP + Iso-C14:0 ACP  (cytosol)
   Genes: BCPNCO_10345 or BCPNCO_18235 or BCPNCO_19560

52. b-ketoacyl synthetase (Iso-C15:0) (rxn13668_c0), EC 2.3.1.179, 2.3.1.41
   12 H+ + 8 NADPH + 4 Malonyl-acyl-carrierprotein- + Iso-C7:0 ACP => 4 H2O + 4 CO2 + 8 NADP + 4 ACP + iso-C15:0 ACP  (cytosol)
   Genes: BCPNCO_10345 or BCPNCO_18235 or BCPNCO_19560

53. b-ketoacyl synthetase (C15:0) (rxn13669_c0), EC 2.3.1.179, 2.3.1.41
   15 H+ + 10 NADPH + 5 Malonyl-acyl-carrierprotein- + Fatty Acid (n-C5:0 ACP) => 5 H2O + 5 CO2 + 10 NADP + 5 ACP + pentadecanoyl-ACP (n-C15:0ACP)  (cytosol)
   Genes: BCPNCO_10345 or BCPNCO_18235 or BCPNCO_19560

54. b-ketoacyl synthetase (Iso-C16:0) (rxn13671_c0), EC 2.3.1.179, 2.3.1.41
   15 H+ + 10 NADPH + 5 Malonyl-acyl-carrierprotein- + Iso-C6:0 ACP => 5 H2O + 5 CO2 + 10 NADP + 5 ACP + Iso-C16:0 ACP  (cytosol)
   Genes: BCPNCO_10345 or BCPNCO_18235 or BCPNCO_19560

55. b-ketoacyl synthetase (C17:0) (rxn13673_c0), EC 2.3.1.179, 2.3.1.41
   18 H+ + 12 NADPH + 6 Malonyl-acyl-carrierprotein- + Fatty Acid (n-C5:0 ACP) => 6 H2O + 6 CO2 + 12 NADP + 6 ACP + heptadecanoyl-ACP (n-C17:0ACP)  (cytosol)
   Genes: BCPNCO_10345 or BCPNCO_18235 or BCPNCO_19560

56. MALONYL-ACPDECARBOX-RXN (rxn27984_c0), EC 2.3.1.179, 2.3.1.41
   H+ + Malonyl-acyl-carrierprotein- => CO2 + Acetyl-ACP  (cytosol)
   Genes: BCPNCO_10345 or BCPNCO_18235 or BCPNCO_19560

57. Acyl-[acyl-carrier-protein]:malonyl-[acyl-carrier-protein] C-acyltransferase (decarboxylating) (rxn05347_c0), EC 2.3.1.179, 2.3.1.41
   H+ + Malonyl-acyl-carrierprotein- + Acetyl-ACP => CO2 + Acetoacetyl-ACP + ACP  (cytosol)
   Genes: BCPNCO_10345 or BCPNCO_18235 or BCPNCO_18240 or BCPNCO_18245 or BCPNCO_18260 or BCPNCO_19560